SRR9205625.asm1 (Gibbons-Lab/2021_microbiome_course_data): Heavy Metal Tolerance
Organism: an organism or community that the file does not name
4 reactions and 2 genes.
The model file names no subsystems; reactions are grouped by the subsystem or pathway that their identifiers have in BiGG, VMH, KEGG or MetaCyc, so a group may be only a fragment of its pathway.

- Cadmium [cytosol] + H+ [periplasm] => Cadmium [extracellular space] + H+ [cytosol]. Cadmium  Cd2  transport out via proton antiport  cytosolexternal, encoded by k141_62_54.
- Cadmium [periplasm] + H+ [periplasm] => Cadmium [extracellular space] + H+ [cytosol]. Cadmium  Cd2  transport out via proton antiport  periplasmexternal, encoded by k141_62_54.
- H+ [periplasm] + Zinc [cytosol] => H+ [cytosol] + Zinc [extracellular space]. Zinc  Zn2  transport out via proton antiport  cytosolexternal, encoded by k141_18_4 or k141_62_54.
- H+ [periplasm] + Zinc [periplasm] => H+ [cytosol] + Zinc [extracellular space]. Zinc  Zn2  transport out via proton antiport  periplasmexternal, encoded by k141_18_4 or k141_62_54.